Cardiolipin Biosynthesis CL(20:5(5Z,8Z,11Z,14Z,17Z)/20:5(5Z,8Z,11Z,14Z,17Z)/18:2(9Z,12Z)/16:1(9Z)) (SMP0338039)

Organism: Mus musculus
Category: Metabolite Pathway / Metabolic

Summary
Cardiolipin (CL) is an important component of the inner mitochondrial membrane where it constitutes about 20% of the total lipid composition. It is essential for the optimal function of numerous enzymes that are involved in mitochondrial energy metabolism (Wikipedia). Cardiolipin biosynthesis occurs mainly in the mitochondria, but there also exists an alternative synthesis route for CDP-diacylglycerol that takes place in the endoplasmic reticulum. This second route may supplement this pathway. All membrane-localized enzymes are coloured dark green in the image. First, dihydroxyacetone phosphate (or glycerone phosphate) from glycolysis is used by the cytosolic enzyme glycerol-3-phosphate dehydrogenase [NAD(+)] to synthesize sn-glycerol 3-phosphate. Second, the mitochondrial outer membrane enzyme glycerol-3-phosphate acyltransferase esterifies an acyl-group to the sn-1 position of sn-glycerol 3-phosphate to form 1-acyl-sn-glycerol 3-phosphate (lysophosphatidic acid or LPA). Third, the enzyme 1-acyl-sn-glycerol-3-phosphate acyltransferase converts LPA into phosphatidic acid (PA or 1,2-diacyl-sn-glycerol 3-phosphate) by esterifying an acyl-group to the sn-2 position of the glycerol backbone. PA is then transferred to the inner mitochondrial membrane to continue cardiolipin synthesis. Fourth, magnesium-dependent phosphatidate cytidylyltransferase catalyzes the conversion of PA into CDP-diacylglycerol. Fifth, CDP-diacylglycerol--glycerol-3-phosphate 3-phosphatidyltransferase synthesizes phosphatidylglycerophosphate (PGP). Sixth, phosphatidylglycerophosphatase and protein-tyrosine phosphatase dephosphorylates PGP to form phosphatidylglycerol (PG). Last, cardiolipin synthase catalyzes the synthesis of cardiolipin by transferring a phosphatidyl group from a second CDP-diacylglycerol to PG. It requires a divalent metal cation cofactor.

Reactions among these elements
1. Dihydroxyacetone phosphate + NADH => Glycerol 3-phosphate + NAD; catalysed by Glycerol-3-phosphate dehydrogenase [NAD(+)], cytoplasmic (Gpd1)
2. CDP-DG(20:5(5Z,8Z,11Z,14Z,17Z)/20:5(5Z,8Z,11Z,14Z,17Z)) + Glycerol 3-phosphate => PGP(20:5(5Z,8Z,11Z,14Z,17Z)/20:5(5Z,8Z,11Z,14Z,17Z)) + Cytidine monophosphate; catalysed by CDP-diacylglycerol--glycerol-3-phosphate 3-phosphatidyltransferase, mitochondrial
3. Eicosapentaenoyl-CoA + Glycerol 3-phosphate => Coenzyme A + LysoPA(20:5(5Z,8Z,11Z,14Z,17Z)/0:0); catalysed by Glycerol-3-phosphate acyltransferase (Gpam)
4. LysoPA(20:5(5Z,8Z,11Z,14Z,17Z)/0:0) + Eicosapentaenoyl-CoA => Coenzyme A + PA(20:5(5Z,8Z,11Z,14Z,17Z)/20:5(5Z,8Z,11Z,14Z,17Z)); catalysed by 1-Acyl-sn-glycerol-3-phosphate acyltransferase epsilon

Proteins
Glycerol-3-phosphate dehydrogenase [NAD(+)], cytoplasmic (Gpd1, P13707); Glycerol-3-phosphate dehydrogenase [NAD(+)], cytoplasmic (Gpd1, Q5DTS5); 1-Acyl-sn-glycerol-3-phosphate acyltransferase epsilon (Agpat5, Q9D1E8); 1-acyl-sn-glycerol-3-phosphate acyltransferase epsilon (Agpat5, Q8CGN6); Phosphatidate cytidylyltransferase 2 (Cds2, Q99L43); Phosphatidate cytidylyltransferase 2 (Cds2, Q6NSU1); CDP-diacylglycerol--glycerol-3-phosphate 3-phosphatidyltransferase, mitochondrial (Pgs1, Q8BHF7); CDP-diacylglycerol--glycerol-3-phosphate 3-phosphatidyltransferase, mitochondrial (Pgs1, Q8R4R7); Phosphatidylglycerophosphatase and protein-tyrosine phosphatase 1 (Ptpmt1, Q66GT5); Phosphatidylglycerophosphatase and protein-tyrosine phosphatase 1 (Ptpmt1, Q9D622); Glycerol-3-phosphate acyltransferase; Cardiolipin synthase

Genes in the diagram
Gpam, Crls1

Metabolites
CDP-DG(18:2(9Z,12Z)/16:1(9Z)); CDP-DG(20:5(5Z,8Z,11Z,14Z,17Z)/20:5(5Z,8Z,11Z,14Z,17Z)); Coenzyme A; Cytidine monophosphate; Cytidine triphosphate; Dihydroxyacetone phosphate; Eicosapentaenoyl-CoA; Glycerol 3-phosphate; Hydrogen Ion; LysoPA(20:5(5Z,8Z,11Z,14Z,17Z)/0:0); NAD; NADH; PA(20:5(5Z,8Z,11Z,14Z,17Z)/20:5(5Z,8Z,11Z,14Z,17Z)); PG(16:0/16:0); PGP(20:5(5Z,8Z,11Z,14Z,17Z)/20:5(5Z,8Z,11Z,14Z,17Z)); Phosphate; Pyrophosphate; Water

References
PMID 3027100, PMID 3755721, PMID 3015943, PMID 1721057, PMID 16682971, PMID 16141072